ecoli_k12_genome (kshitijtandon/fisabio-gapseq-workshop): PWY-8328
Organism: an organism or community that the file does not name
3 reactions and 2 genes.

1. Acetate:CoA ligase (AMP-forming), EC 6.2.1.1
   ATP + CoA + Acetate → PPi + H+ + AMP + Acetyl-CoA  (cytosol)
   Genes: NP_414869.1 or NP_418493.1

2. ATP:acetate adenylyltransferase, EC 6.2.1.1
   ATP + Acetate → PPi + Acetyl adenylate  (cytosol)
   Genes: NP_414869.1 or NP_418493.1

3. acetyl adenylate:CoA acetyltransferase, EC 6.2.1.1
   CoA + Acetyl adenylate → H+ + AMP + Acetyl-CoA  (cytosol)
   Genes: NP_414869.1 or NP_418493.1